Psychrobacter_cryohalolentis_S24_bc20__testmultiplegenomes.RAST.fbamodel (TheMEMOLab/SalmonMicrobialGenomeAtlas_SMGA): One carbon pool by folate
Organism: Psychrobacter cryohalolentis
8 reactions and 7 genes.
The model file names no subsystems; reactions are grouped by the subsystem or pathway that their identifiers have in BiGG, VMH, KEGG or MetaCyc, so a group may be only a fragment of its pathway.

1. 5-methyltetrahydrofolate:NADP+ oxidoreductase, EC 1.5.1.20
   NADP + 5-Methyltetrahydrofolate <=> NADPH + H+ + 5-10-Methylenetetrahydrofolate  (cytosol_0)
   Genes: Psychrobacter_cryohalolentis_S24_bc20__testmultiplegenomes.RAST.CDS.1574

2. 5,10-methylenetetrahydrofolate:NADP+ oxidoreductase, EC 1.5.1.5
   NADP + 5-10-Methylenetetrahydrofolate <=> NADPH + 5-10-Methenyltetrahydrofolate  (cytosol_0)
   Genes: Psychrobacter_cryohalolentis_S24_bc20__testmultiplegenomes.RAST.CDS.705

3. 5,10-Methenyltetrahydrofolate 5-hydrolase(decyclizing), EC 3.5.4.9
   H2O + 5-10-Methenyltetrahydrofolate <=> H+ + 10-Formyltetrahydrofolate  (cytosol_0)
   Genes: Psychrobacter_cryohalolentis_S24_bc20__testmultiplegenomes.RAST.CDS.705

4. rxn03005, EC 2.1.2.2
   2 H+ + Tetrahydrofolate + N-Formyl-GAR <=> H2O + 5-10-Methenyltetrahydrofolate + GAR  (cytosol_0)
   Genes: Psychrobacter_cryohalolentis_S24_bc20__testmultiplegenomes.RAST.CDS.2014

5. S Aminomethyldihydrolipoylprotein 6S tetrahydrofolate aminomethyltransferase ammonia forming, EC 2.1.2.10
   H2O + 5-10-Methenyltetrahydrofolate <=> H+ + 5-Formyltetrahydrofolate  (cytosol_0)
   Genes: Psychrobacter_cryohalolentis_S24_bc20__testmultiplegenomes.RAST.CDS.353

6. 5-Formyltetrahydrofolate cyclo-ligase (ADP-forming), EC 6.3.3.2
   ATP + 5-Formyltetrahydrofolate => ADP + Phosphate + 5-10-Methenyltetrahydrofolate  (cytosol_0)
   Genes: Psychrobacter_cryohalolentis_S24_bc20__testmultiplegenomes.RAST.CDS.2058

7. 5,6,7,8-Tetrahydrofolate:NADP+ oxidoreductase, EC 1.5.1.3
   NADP + Tetrahydrofolate <=> NADPH + H+ + Dihydrofolate  (cytosol_0)
   Genes: Psychrobacter_cryohalolentis_S24_bc20__testmultiplegenomes.RAST.CDS.1112 or Psychrobacter_cryohalolentis_S24_bc20__testmultiplegenomes.RAST.CDS.2511

8. Dihydrofolate:NADP+ oxidoreductase, EC 1.5.1.3
   NADP + Dihydrofolate <=> NADPH + H+ + Folate  (cytosol_0)
   Genes: Psychrobacter_cryohalolentis_S24_bc20__testmultiplegenomes.RAST.CDS.1112 or Psychrobacter_cryohalolentis_S24_bc20__testmultiplegenomes.RAST.CDS.2511

Genes: Psychrobacter_cryohalolentis_S24_bc20__testmultiplegenomes.RAST.CDS.1574, Psychrobacter_cryohalolentis_S24_bc20__testmultiplegenomes.RAST.CDS.705, Psychrobacter_cryohalolentis_S24_bc20__testmultiplegenomes.RAST.CDS.2058, Psychrobacter_cryohalolentis_S24_bc20__testmultiplegenomes.RAST.CDS.2014, Psychrobacter_cryohalolentis_S24_bc20__testmultiplegenomes.RAST.CDS.353, Psychrobacter_cryohalolentis_S24_bc20__testmultiplegenomes.RAST.CDS.1112, Psychrobacter_cryohalolentis_S24_bc20__testmultiplegenomes.RAST.CDS.2511